One subsystem of AGORA2 Escherichia coli DEC10B, a genome-scale metabolic model of Escherichia coli DEC10B, version 2.01: 21 reactions and 26 genes.

reaction | equation | compartment | EC | gene rule | PMID
L-aspartate oxidase | L-aspartate + H2O + O2 => Hydrogen peroxide + Ammonium + Oxaloacetate | cytosol | 1.4.3.16 | WP_001094499.1 or BE88_RS19625 | -
L-aspartate oxidase | L-aspartate + Fumarate => H+ + Iminoaspartate + Succinate | cytosol | 1.4.3.16 | - | -
quinolinate synthase | Dihydroxyacetone phosphate + Iminoaspartate => 2 H2O + phosphate + quinolinate(2-) | cytosol | 4.1.99.- | 868181.3.1135.peg | -
Nicotinate-Nucleotide Diphosphorylase (Carboxylating) | 2 H+ + 5-Phospho-alpha-D-ribose 1-diphosphate + quinolinate(2-) => CO2 + Nicotinate D-ribonucleotide + Diphosphate | cytosol | 2.4.2.19 | 868181.3.387.peg | -
Nicotinate-Nucleotide Adenylyltransferase | ATP + H+ + Nicotinate D-ribonucleotide => Deamino-NAD+ + Diphosphate | cytosol | 2.7.7.1, 2.7.7.18 | 868181.3.1036.peg | -
NAD synthase (nh3) | ATP + Deamino-NAD+ + Ammonium => AMP + H+ + NAD+ + Diphosphate | cytosol | 6.3.1.5, 6.3.5.1 | 868181.3.2782.peg | -
NAD Synthase (Glutamine-Hydrolysing) | ATP + Deamino-NAD+ + L-glutamine + H2O => AMP + L-glutamate + H+ + NAD+ + Diphosphate | cytosol | 6.3.5.1 | WP_000970107.1 | -
Deamino-NAD+ Nucleotidohydrolase | Deamino-NAD+ + H2O <=> AMP + 2 H+ + Nicotinate D-ribonucleotide | cytosol | 3.6.1.9 | WP_005077413.1 | -
Nicotinate-nucleotide dimethylbenzimidazole phosphoribosyltransferase | 5,6-Dimethylbenzimidazole + Nicotinate D-ribonucleotide => N1-(5-Phospho-alpha-D-ribosyl)-5,6-dimethylbenzimidazole + H+ + Nicotinate | cytosol | 2.4.2.21 | BE88_RS15485 or WP_001193786.1 | -
NAPRTase | H+ + Nicotinate + 5-Phospho-alpha-D-ribose 1-diphosphate => Nicotinate D-ribonucleotide + Diphosphate | cytosol | 2.4.2.11 | WP_001297200.1 or BE88_RS07475 | -
Nicotinate D-Ribonucleotide Phosphohydrolase | H2O + Nicotinate D-ribonucleotide => Nicotinate D-ribonucleoside + phosphate | cytosol | 3.1.3.-, 3.1.3.5 | BE88_RS04090 | -
nucleotide phosphatase | H+ + Nicotinate + alpha-D-Ribose 1-phosphate <=> Nicotinate D-ribonucleoside + phosphate | cytosol | 2.4.2.1 | BE88_RS01290 or (WP_000084573.1 or WP_000224879.1) | -
L-aspartate oxidase | L-aspartate + O2 => Hydrogen peroxide + H+ + Iminoaspartate | cytosol | 1.4.3.16 | 868181.3.3955.peg | -
NAD diphosphatase | H2O + NAD+ => AMP + 2 H+ + NMN | cytosol | 3.6.1.22, 3.6.1.9 | WP_005077413.1 | -
nicotinamide-nucleotide adenylyltransferase | ATP + H+ + NMN => NAD+ + Diphosphate | cytosol | 2.7.7.1, 2.7.7.18 | BE88_RS01320 or BE88_RS05220 | -
NMN phosphatase | ADP + H+ + NMN => ATP + N-Ribosylnicotinamide | cytosol | 3.1.3.2 | BE88_RS01320 or BE88_RS01510 | -
Purine-Nucleoside Phosphorylase | phosphate + N-Ribosylnicotinamide <=> H+ + Nicotinamide + alpha-D-Ribose 1-phosphate | cytosol | 2.4.2.-, 2.4.2.1 | BE88_RS01290 or (WP_000224879.1 or WP_000084573.1) | -
nicotinamidase | H2O + Nicotinamide => Nicotinate + Ammonium | cytosol | 3.5.1.19 | BE88_RS13885 | -
NAD Kinase | ATP + NAD+ => ADP + H+ + NADP+ | cytosol | 2.7.1.23 | BE88_RS19860 | -
NAD kinase (dTTP) | dTTP + NAD+ => dTDP + H+ + NADP+ | cytosol | 2.7.1.23 | BE88_RS19860 | -
NAD(P) transhydrogenase (B-specific) | NAD+ + NADPH <=> NADH + NADP+ | cytosol | 1.6.1.1 | (WP_001120810.1 or BE88_RS04265) or BE88_RS13020 or BE88_RS13015 | -

Subsystem: NAD metabolism